One subsystem of AGORA 1.03 Weissella confusa LBAE C39-2, a genome-scale metabolic model of Weissella confusa LBAE C39-2: 4 reactions and 5 genes.

1. Alanyl Aminopeptidase (Cys-Gly), EC 3.4.11.1, 3.4.11.2, 3.4.11.23
   L-cysteinylglycine + H2O -> L-cysteine + Glycine  (cytosol)
   Genes: (g.24438.CDS.1406 or g.24438.CDS.1391) or g.24438.CDS.1473

2. Gamma-Glutamylcysteine Synthetase, EC 6.3.2.2
   ATP + L-cysteine + L-glutamate(1-) -> ADP + gamma-L-Glutamyl-L-cysteine + H+ + phosphate  (cytosol)
   Genes: g.24438.CDS.1386

3. Gamma-glutamyltransferase
   L-cysteinylglycine + L-glutamate(1-) -> Reduced glutathione + H2O  (cytosol)
   Genes: unknown gene

4. glutathione disulfide reductase
   2 Reduced glutathione + NADP+ <-> Oxidized glutathione + H+ + NADPH  (cytosol)
   Genes: g.24438.CDS.42

Subsystem: Glutathione metabolism